Organism: Bacteroides intestinalis
Category: Metabolite Pathway / Metabolic
Propagated by homology from SMP0000906

Description
The synthesis of amino sugars and nucleotide sugars starts with the phosphorylation of N-Acetylmuramic acid (MurNac) through its transport from the periplasmic space to the cytoplasm. Once in the cytoplasm, MurNac and water undergo a reversible reaction through a N-acetylmuramic acid 6-phosphate etherase, producing a D-lactic acid and N-Acetyl-D-Glucosamine 6-phosphate. This latter compound can also be introduced into the cytoplasm through a phosphorylating PTS permase in the inner membrane that allows for the transport of N-Acetyl-D-glucosamine from the periplasmic space. N-Acetyl-D-Glucosamine 6-phosphate can also be obtained from chitin dependent reactions. Chitin is hydrated through a bifunctional chitinase to produce chitobiose. This in turn gets hydrated by a beta-hexosaminidase to produce N-acetyl-D-glucosamine. The latter undergoes an atp dependent phosphorylation leading to the production of N-Acetyl-D-Glucosamine 6-phosphate. N-Acetyl-D-Glucosamine 6-phosphate is then be deacetylated in order to produce Glucosamine 6-phosphate through a N-acetylglucosamine-6-phosphate deacetylase. This compound can either be isomerized or deaminated into Beta-D-fructofuranose 6-phosphate through a glucosamine-fructose-6-phosphate aminotransferase and a glucosamine-6-phosphate deaminase respectively. Glucosamine 6-phosphate undergoes a reversible reaction to glucosamine 1 phosphate through a phosphoglucosamine mutase. This compound is then acetylated through a bifunctional protein glmU to produce a N-Acetyl glucosamine 1-phosphate. N-Acetyl glucosamine 1-phosphate enters the nucleotide sugar synthesis by reacting with UTP and hydrogen ion through a bifunctional protein glmU releasing pyrophosphate and a Uridine diphosphate-N-acetylglucosamine.This compound can either be isomerized into a UDP-N-acetyl-D-mannosamine or undergo a reaction with phosphoenolpyruvic acid through UDP-N-acetylglucosamine 1-carboxyvinyltransferase releasing a phosphate and a UDP-N-Acetyl-alpha-D-glucosamine-enolpyruvate. UDP-N-acetyl-D-mannosamine undergoes a NAD dependent dehydrogenation through a UDP-N-acetyl-D-mannosamine dehydrogenase, releasing NADH, a hydrogen ion and a UDP-N-Acetyl-alpha-D-mannosaminuronate, This compound is then used in the production of enterobacterial common antigens. UDP-N-Acetyl-alpha-D-glucosamine-enolpyruvate is reduced through a NADPH dependent UDP-N-acetylenolpyruvoylglucosamine reductase, releasing a NADP and a UDP-N-acetyl-alpha-D-muramate. This compound is involved in the D-glutamine and D-glutamate metabolism.

Pathway: Amino Sugar and Nucleotide Sugar Metabolism II (SMP0435616)